One subsystem of AGORA2 Neisseria meningitidis 2842STDY5881431, a genome-scale metabolic model of Neisseria meningitidis 2842STDY5881431, version 2.01: 22 reactions and 12 genes.
Reactions are grouped by the subsystem they have in other AGORA2 strains.

1. 4-amino-4-deoxychorismate synthase, EC 2.6.1.85
   chorismate + L-glutamine → 4-amino-4-deoxychorismate + L-glutamate  (cytoplasm)
   Genes: A1S89_RS10050 or A1S89_RS10050 or A1S89_RS10760

2. 4-aminobenzoate synthase, EC 4.1.3.38
   4-amino-4-deoxychorismate → 4-Aminobenzoate + proton + Pyruvate  (cytoplasm)
   Genes: A1S89_RS10760

3. dihydropteroate synthase, EC 2.5.1.15
   2-Amino-4-hydroxy-6-hydroxymethyl-7,8-dihydropteridine + 4-Aminobenzoate → Dihydropteroate + Water  (cytoplasm)
   Genes: A1S89_RS05595

4. dihydrofolate synthase, EC 6.3.2.12
   ATP + Dihydropteroate + L-glutamate → ADP + 7,8-Dihydrofolate + proton + hydrogenphosphate  (cytoplasm)
   Genes: A1S89_RS01255 and A1S89_RS01255

5. dihydrofolate reductase, EC 1.5.1.3
   7,8-Dihydrofolate + Nicotinamide adenine dinucleotide phosphate ⇌ Folate + Nicotinamide adenine dinucleotide phosphate - reduced  (cytoplasm)
   Genes: A1S89_RS04615

6. Dihydrofolate Reductase, EC 1.5.1.3
   7,8-Dihydrofolate + proton + Nicotinamide adenine dinucleotide phosphate - reduced ⇌ Nicotinamide adenine dinucleotide phosphate + 5,6,7,8-Tetrahydrofolate  (cytoplasm)
   Genes: A1S89_RS04615

7. TetrahydrofolateL-glutamate gamma-ligase (ADP-forming), EC 6.3.2.17
   ATP + L-glutamate + 5,6,7,8-Tetrahydrofolate → ADP + proton + hydrogenphosphate + Tetrahydrofolyl-[Glu](2)  (cytoplasm)
   Genes: A1S89_RS01255 and A1S89_RS01255

8. Formate-Tetrahydrofolate Ligase, EC 6.3.2.17
   ATP + Formate + 5,6,7,8-Tetrahydrofolate → 10-Formyltetrahydrofolate + ADP + hydrogenphosphate  (cytoplasm)
   Genes: A1S89_RS09265

9. Folylpolyglutamate Synthetase (10Fthf), EC 6.3.2.17
   10-Formyltetrahydrofolate + ATP + 4 L-glutamate → 10-formyltetrahydrofolate-[Glu](5) + ADP + 3 Water + proton + hydrogenphosphate  (cytoplasm)
   Genes: A1S89_RS01255 and A1S89_RS01255

10. Methenyltetrahydrofolate Cyclohydrolase, EC 3.5.4.9
   Water + 5,10-Methenyltetrahydrofolate ⇌ 10-Formyltetrahydrofolate + proton  (cytoplasm)
   Genes: A1S89_RS09265 or (A1S89_RS03695 and A1S89_RS03695)

11. dihydropteroate synthase, EC 2.5.1.15
   2-Amino-4-hydroxy-6-hydroxymethyl-7,8-dihydropteridine diphosphate + 4-Aminobenzoate → Dihydropteroate + Diphosphate  (cytoplasm)
   Genes: A1S89_RS05595

12. alkaline phosphatase (Dihydroneopterin), EC 3.1.3.1
   7,8-dihydroneopterin 3-triphosphate(4-) + 3 Water → Dihydroneopterin + 2 proton + 3 hydrogenphosphate  (cytoplasm)

13. dihydroneopterin aldolase, EC 4.1.2.25
   Dihydroneopterin → 2-Amino-4-hydroxy-6-hydroxymethyl-7,8-dihydropteridine + glycolaldehyde  (cytoplasm)
   Genes: A1S89_RS05995

14. 2-amino-4-hydroxy-6-hydroxymethyldihydropteridine diphosphokinase, EC 2.7.6.3
   2-Amino-4-hydroxy-6-hydroxymethyl-7,8-dihydropteridine + ATP → 2-Amino-4-hydroxy-6-hydroxymethyl-7,8-dihydropteridine diphosphate + AMP + proton  (cytoplasm)
   Genes: A1S89_RS00960

15. Meso-diaminopimelate D-dehydrogenase, EC 1.4.1.16
   meso-2,6-Diaminoheptanedioate + Water + Nicotinamide adenine dinucleotide phosphate ⇌ proton + L-2-Amino-6-oxopimelate + Nicotinamide adenine dinucleotide phosphate - reduced + Ammonium  (cytoplasm)

16. 5-Formethyltetrahydrofolate Cyclo-Ligase, EC 6.3.3.2
   5-formyltetrahydrofolate(2-) + ATP → ADP + 5,10-Methenyltetrahydrofolate + hydrogenphosphate  (cytoplasm)
   Genes: A1S89_RS03595

17. Methylenetetrahydrofolate Dehydrogenase (NADP), EC 1.5.1.5
   5,10-Methylenetetrahydrofolate + Nicotinamide adenine dinucleotide phosphate ⇌ 5,10-Methenyltetrahydrofolate + Nicotinamide adenine dinucleotide phosphate - reduced  (cytoplasm)
   Genes: A1S89_RS03695 and A1S89_RS03695

18. methylenetetrahydrofolate reductase NADPH2, EC 1.5.1.20
   5-Methyltetrahydrofolate + Nicotinamide adenine dinucleotide phosphate ⇌ 2 proton + 5,10-Methylenetetrahydrofolate + Nicotinamide adenine dinucleotide phosphate - reduced  (cytoplasm)
   Genes: A1S89_RS06385

19. GTP 7, 8-8, 9-Dihydrolase, EC 3.5.4.16
   GTP + Water → Formamidopyrimidine nucleoside triphosphate  (cytoplasm)
   Genes: A1S89_RS00670

20. Formamidopyrimidine Nucleoside Triphosphate 7, 8-8, 9-Dihydrolase, EC 3.5.4.16
   Formamidopyrimidine nucleoside triphosphate + Water → 2,5-Diaminopyrimidine nucleoside triphosphate + Formate + proton  (cytoplasm)
   Genes: A1S89_RS00670

21. GTP 7, 8-8, 9-Dihydrolase, EC 3.5.4.16
   2,5-Diaminopyrimidine nucleoside triphosphate → 2,5-Diamino-6-(5-triphosphoryl-3,4-trihydroxy-2-oxopentyl)- amino-4-oxopyrimidine  (cytoplasm)
   Genes: A1S89_RS00670

22. 2-Amino-4-Hydroxy-6- (Erythro-1, 2, 3-Trihydroxypropyl) Dihydropteridine Triphosphate 7, 8-8, 9-Dihydrolase, EC 3.5.4.16
   7,8-dihydroneopterin 3-triphosphate(4-) + Water → 2,5-Diamino-6-(5-triphosphoryl-3,4-trihydroxy-2-oxopentyl)- amino-4-oxopyrimidine  (cytoplasm)
   Genes: A1S89_RS00670

Subsystem: Folate metabolism